Vitamin B12 metabolism in Dolosigranulum pigrum KPL1931 CDC4294 98
Subsystem of AGORA2 Dolosigranulum pigrum KPL1931 CDC4294 98, a genome-scale metabolic model of Dolosigranulum pigrum KPL1931 CDC4294 98, version 2.01. It holds 6 reactions.

1. Cobinamide adenyltransferase, EC 2.5.1.17
   ATP + Cobinamide + proton ⇌ Adenosyl cobinamide + triphosphate(5-)  (cytosol)
   MetaNetX MNXR81868

2. Adenosyl cobinamide kinase, EC 2.7.1.156
   Adenosyl cobinamide + ATP → Adenosyl cobinamide phosphate + ADP + proton  (cytosol)
   MetaNetX MNXR81559

3. Adenosyl cobinamide phosphate guanyltransferase, EC 2.7.1.156
   Adenosyl cobinamide phosphate + GTP + proton → Adenosine-GDP-cobinamide + Diphosphate  (cytosol)
   MetaNetX MNXR356

4. Adenosylcobalamin 5-phosphate synthase, EC 3.1.3.73
   Adenosine-GDP-cobinamide + N1-(alpha-D-ribosyl)-5,6-dimethylbenzimidazole → Adenosylcobalamin + GMP + proton  (cytosol)
   MetaNetX MNXR81563

5. Oxygen Independent coproporphyrinogen-III oxidase, EC 1.3.99.22
   2 S-Adenosyl-L-methionine + Coproporphyrinogen III → 2 Carbon dioxide + 2 5-Deoxyadenosine + 2 L-methionine + Protoporphyrinogen IX  (cytosol)
   MetaNetX MNXR1273

6. alpha-ribazole 5-phosphate phosphatase, EC 3.1.3.-
   N1-(5-Phospho-alpha-D-ribosyl)-5,6-dimethylbenzimidazole + Water → hydrogenphosphate + N1-(alpha-D-ribosyl)-5,6-dimethylbenzimidazole  (cytosol)
   MetaNetX MNXR4671